Metabolic pathways - Ensifer adhaerens OV14 (part 2 of 10)
KEGG pathway ead01100
Organism: Ensifer adhaerens OV14 (Prokaryotes > Bacteria > Alphaproteobacteria > Ensifer)
Derived from the reference map by orthology, which does not show that the pathway is active here.

## Cobalamin biosynthesis, aerobic, uroporphyrinogen III => precorrin 2 => cobyrinate a,c-diamide (module M00925, complete in this genome)
(6) Precorrin 5 <=> Precorrin 6X. Precorrin 6X + Acetate + S-Adenosyl-L-homocysteine <=> Precorrin 5 + S-Adenosyl-L-methionine + H2O (R05219, EC 2.1.1.152). Catalysed by precorrin-6A synthase: cobF (OV14_0450).
(7) Precorrin 6X <=> Precorrin 6Y. Precorrin 6Y + NADP+ <=> Precorrin 6X + NADPH + H+ (R05150, EC 1.3.1.54). Catalysed by precorrin-6A/cobalt-precorrin-6A reductase: cobK (OV14_0445).
(8) Precorrin 6Y <=> Precorrin 8X. 2 S-Adenosyl-L-methionine + Precorrin 6Y <=> 2 S-Adenosyl-L-homocysteine + Precorrin 8X + CO2 (R05149, EC 2.1.1.132). Catalysed by precorrin-6B C5,15-methyltransferase / cobalt-precorrin-6B C5,C15-methyltransferase: cobL (OV14_0444).
(9) Precorrin 8X <=> Hydrogenobyrinate (R05177, EC 5.4.99.61). Catalysed by precorrin-8X/cobalt-precorrin-8 methylmutase: cobH (OV14_0448).
(10) Hydrogenobyrinate <=> Hydrogenobyrinate a,c diamide. Hydrogenobyrinate + 2 L-Glutamine + 2 ATP + 2 H2O <=> Hydrogenobyrinate a,c diamide + 2 Orthophosphate + 2 L-Glutamate + 2 ADP (R05224, EC 6.3.5.9). Catalysed by cobyrinic acid a,c-diamide synthase: cobB (OV14_3181).
(11) Hydrogenobyrinate a,c diamide <=> Cob(II)yrinate a,c diamide. Hydrogenobyrinate a,c diamide + Cobalt ion + ATP + H2O <=> Cob(II)yrinate a,c diamide + Orthophosphate + ADP + H+ (R05227, EC 6.6.1.2). Catalysed by cobaltochelatase CobN: cobN (OV14_3189); cobaltochelatase CobS: cobS (OV14_0134); cobaltochelatase CobT: cobT (OV14_0133).

## Histidine biosynthesis, PRPP => histidine (module M00026, complete in this genome)
(1) 5-Phospho-alpha-D-ribose 1-diphosphate <=> 1-(5-Phospho-D-ribosyl)-ATP. 1-(5-Phospho-D-ribosyl)-ATP + Diphosphate <=> ATP + 5-Phospho-alpha-D-ribose 1-diphosphate (R01071, EC 2.4.2.17). Catalysed by ATP phosphoribosyltransferase: hisG (OV14_1717); ATP phosphoribosyltransferase regulatory subunit: OV14_1716.
(2) 1-(5-Phospho-D-ribosyl)-ATP <=> Phosphoribosyl-AMP. 1-(5-Phospho-D-ribosyl)-ATP + H2O <=> Phosphoribosyl-AMP + Diphosphate (R04035, EC 3.6.1.31). Catalysed by phosphoribosyl-ATP pyrophosphohydrolase: hisE (OV14_0931).
(3) Phosphoribosyl-AMP <=> 5-(5-Phospho-D-ribosylaminoformimino)-1-(5-phosphoribosyl)-imidazole-4-carboxamide. Phosphoribosyl-AMP + H2O <=> 5-(5-Phospho-D-ribosylaminoformimino)-1-(5-phosphoribosyl)-imidazole-4-carboxamide (R04037, EC 3.5.4.19). Catalysed by phosphoribosyl-AMP cyclohydrolase: hisI (OV14_2478).
(4) 5-(5-Phospho-D-ribosylaminoformimino)-1-(5-phosphoribosyl)-imidazole-4-carboxamide <=> N-(5'-Phospho-D-1'-ribulosylformimino)-5-amino-1-(5''-phospho-D-ribosyl)-4-imidazolecarboxamide (R04640, EC 5.3.1.16). Catalysed by phosphoribosylformimino-5-aminoimidazole carboxamide ribotide isomerase: hisA (OV14_0933).
(5) N-(5'-Phospho-D-1'-ribulosylformimino)-5-amino-1-(5''-phospho-D-ribosyl)-4-imidazolecarboxamide <=> D-erythro-1-(Imidazol-4-yl)glycerol 3-phosphate. N-(5'-Phospho-D-1'-ribulosylformimino)-5-amino-1-(5''-phospho-D-ribosyl)-4-imidazolecarboxamide + L-Glutamine <=> D-erythro-1-(Imidazol-4-yl)glycerol 3-phosphate + 1-(5'-Phosphoribosyl)-5-amino-4-imidazolecarboxamide + L-Glutamate (R04558, EC 4.3.2.10). Catalysed by imidazole glycerol-phosphate synthase subunit HisF: hisF (OV14_0932); imidazole glycerol-phosphate synthase subunit HisH: hisH (OV14_0934).
(6) D-erythro-1-(Imidazol-4-yl)glycerol 3-phosphate <=> 3-(Imidazol-4-yl)-2-oxopropyl phosphate. D-erythro-1-(Imidazol-4-yl)glycerol 3-phosphate <=> 3-(Imidazol-4-yl)-2-oxopropyl phosphate + H2O (R03457, EC 4.2.1.19). Catalysed by imidazoleglycerol-phosphate dehydratase: hisB (OV14_0936).
(7) 3-(Imidazol-4-yl)-2-oxopropyl phosphate <=> L-Histidinol phosphate. L-Histidinol phosphate + 2-Oxoglutarate <=> 3-(Imidazol-4-yl)-2-oxopropyl phosphate + L-Glutamate (R03243, EC 2.6.1.9). Catalysed by histidinol-phosphate aminotransferase: hisC1 (OV14_0124), hisC2 (OV14_0794), OV14_2075, hisC1 (OV14_a1769).
(8) L-Histidinol phosphate <=> L-Histidinol. L-Histidinol phosphate + H2O <=> L-Histidinol + Orthophosphate (R03013, EC 3.1.3.15). Catalysed by histidinol-phosphatase: OV14_0316, OV14_b0273.
(9) L-Histidinol <=> L-Histidinal. L-Histidinol + NAD+ <=> L-Histidinal + NADH + H+ (R03012, EC 1.1.1.23). Catalysed by histidinol dehydrogenase: hisD2 (OV14_1519).
(10) L-Histidinal <=> L-Histidine. L-Histidinal + H2O + NAD+ <=> L-Histidine + NADH + H+ (R01163, EC 1.1.1.23). Catalysed by histidinol dehydrogenase: hisD2.

## Lysine biosynthesis, succinyl-DAP pathway, aspartate => lysine (module M00016, complete in this genome)
(1) L-Aspartate <=> 4-Phospho-L-aspartate. ATP + L-Aspartate <=> ADP + 4-Phospho-L-aspartate (R00480, EC 2.7.2.4). Catalysed by aspartate kinase: lysC (OV14_0005).
(2) 4-Phospho-L-aspartate <=> L-Aspartate 4-semialdehyde. L-Aspartate 4-semialdehyde + Orthophosphate + NADP+ <=> 4-Phospho-L-aspartate + NADPH + H+ (R02291, EC 1.2.1.11). Catalysed by aspartate-semialdehyde dehydrogenase: OV14_0847.
(3) L-Aspartate 4-semialdehyde <=> (2S,4S)-4-Hydroxy-2,3,4,5-tetrahydrodipicolinate. L-Aspartate 4-semialdehyde + Pyruvate <=> (2S,4S)-4-Hydroxy-2,3,4,5-tetrahydrodipicolinate + H2O (R10147, EC 4.3.3.7). Catalysed by 4-hydroxy-tetrahydrodipicolinate synthase: dapA (OV14_0327), dapA (OV14_2083), dapA (OV14_a1703), dapA (OV14_a1737), dapA (OV14_b0341), OV14_b0574.
(4) (2S,4S)-4-Hydroxy-2,3,4,5-tetrahydrodipicolinate <=> 2,3,4,5-Tetrahydrodipicolinate. 2,3,4,5-Tetrahydrodipicolinate + NAD+ + H2O <=> (2S,4S)-4-Hydroxy-2,3,4,5-tetrahydrodipicolinate + NADH + H+ (R04198, EC 1.17.1.8). Catalysed by 4-hydroxy-tetrahydrodipicolinate reductase: dapB (OV14_1000). Alternatively: 2,3,4,5-Tetrahydrodipicolinate + NADP+ + H2O <=> (2S,4S)-4-Hydroxy-2,3,4,5-tetrahydrodipicolinate + NADPH + H+ (R04199, EC 1.17.1.8). Catalysed by 4-hydroxy-tetrahydrodipicolinate reductase: dapB.
(5) 2,3,4,5-Tetrahydrodipicolinate <=> N-Succinyl-2-L-amino-6-oxoheptanedioate. Succinyl-CoA + 2,3,4,5-Tetrahydrodipicolinate + H2O <=> CoA + N-Succinyl-2-L-amino-6-oxoheptanedioate (R04365, EC 2.3.1.117). Catalysed by 2,3,4,5-tetrahydropyridine-2,6-dicarboxylate N-succinyltransferase: dapD (OV14_1357).
(6) N-Succinyl-2-L-amino-6-oxoheptanedioate <=> N-Succinyl-LL-2,6-diaminoheptanedioate. N-Succinyl-LL-2,6-diaminoheptanedioate + 2-Oxoglutarate <=> N-Succinyl-2-L-amino-6-oxoheptanedioate + L-Glutamate (R04475, EC 2.6.1.17). Catalysed by acetylornithine/N-succinyldiaminopimelate aminotransferase: argD (OV14_1435).
(7) N-Succinyl-LL-2,6-diaminoheptanedioate <=> LL-2,6-Diaminoheptanedioate. N-Succinyl-LL-2,6-diaminoheptanedioate + H2O <=> Succinate + LL-2,6-Diaminoheptanedioate (R02734, EC 3.5.1.18). Catalysed by succinyl-diaminopimelate desuccinylase: dapE (OV14_1348).
(8) LL-2,6-Diaminoheptanedioate <=> meso-2,6-Diaminoheptanedioate (R02735, EC 5.1.1.7). Catalysed by diaminopimelate epimerase: dapF (OV14_0738).
(9) meso-2,6-Diaminoheptanedioate <=> L-Lysine. meso-2,6-Diaminoheptanedioate <=> L-Lysine + CO2 (R00451, EC 4.1.1.20). Catalysed by diaminopimelate decarboxylase: OV14_0112, OV14_b1507.

## Leucine degradation, leucine => acetoacetate + acetyl-CoA (module M00036, complete in this genome)
(1) L-Leucine <=> 4-Methyl-2-oxopentanoate. L-Leucine + 2-Oxoglutarate <=> 4-Methyl-2-oxopentanoate + L-Glutamate (R01090, EC 2.6.1.42). Catalysed by branched-chain amino acid aminotransferase: OV14_1961, OV14_3787.
(2) 4-Methyl-2-oxopentanoate + Enzyme N6-(lipoyl)lysine => [Dihydrolipoyllysine-residue (2-methylpropanoyl)transferase] S-(3-methylbutanoyl)dihydrolipoyllysine. 4-Methyl-2-oxopentanoate + Thiamin diphosphate <=> 3-Methyl-1-hydroxybutyl-ThPP + CO2 (R07601, EC 1.2.4.4). Catalysed by 2-oxoisovalerate dehydrogenase E1 component subunit alpha: bkdA1 (OV14_0458); 2-oxoisovalerate dehydrogenase E1 component subunit beta: bkdA2 (OV14_0459). Then: 3-Methyl-1-hydroxybutyl-ThPP + Enzyme N6-(lipoyl)lysine <=> [Dihydrolipoyllysine-residue (2-methylpropanoyl)transferase] S-(3-methylbutanoyl)dihydrolipoyllysine + Thiamin diphosphate (R07602, EC 1.2.4.4). Catalysed by 2-oxoisovalerate dehydrogenase E1 component subunit alpha: bkdA1; 2-oxoisovalerate dehydrogenase E1 component subunit beta: bkdA2.
(3) [Dihydrolipoyllysine-residue (2-methylpropanoyl)transferase] S-(3-methylbutanoyl)dihydrolipoyllysine <=> 3-Methylbutanoyl-CoA + Enzyme N6-(dihydrolipoyl)lysine. 3-Methylbutanoyl-CoA + Enzyme N6-(dihydrolipoyl)lysine <=> CoA + [Dihydrolipoyllysine-residue (2-methylpropanoyl)transferase] S-(3-methylbutanoyl)dihydrolipoyllysine (R04097, EC 2.3.1.168). Catalysed by 2-oxoisovalerate dehydrogenase E2 component (dihydrolipoyl transacylase): bkdB (OV14_0460).
(4) Enzyme N6-(dihydrolipoyl)lysine <=> Enzyme N6-(lipoyl)lysine. Reaction R07618 (lpdA2, lpdA1, OV14_2523), as in step 6 of module M00009.
(5) From the product of step 3: 3-Methylbutanoyl-CoA <=> 3-Methylcrotonyl-CoA. 3-Methylbutanoyl-CoA + FAD <=> 3-Methylcrotonyl-CoA + FADH2 (R04095, EC 1.3.8.4, 1.3.8.7). Catalysed by acyl-CoA dehydrogenase: OV14_3673, OV14_a0979, OV14_b1282; isovaleryl-CoA dehydrogenase: OV14_a0270.
(6) 3-Methylcrotonyl-CoA <=> 3-Methylglutaconyl-CoA. ATP + 3-Methylcrotonyl-CoA + HCO3- <=> ADP + Orthophosphate + 3-Methylglutaconyl-CoA (R04138, EC 6.4.1.4). Catalysed by 3-methylcrotonyl-CoA carboxylase alpha subunit: mccB (OV14_a0273); 3-methylcrotonyl-CoA carboxylase beta subunit: mccA (OV14_a0271).
(7) 3-Methylglutaconyl-CoA <=> (S)-3-Hydroxy-3-methylglutaryl-CoA. (S)-3-Hydroxy-3-methylglutaryl-CoA <=> 3-Methylglutaconyl-CoA + H2O (R02085, EC 4.2.1.18). Catalysed by methylglutaconyl-CoA hydratase: OV14_a0275.
(8) (S)-3-Hydroxy-3-methylglutaryl-CoA <=> Acetoacetate. (S)-3-Hydroxy-3-methylglutaryl-CoA <=> Acetyl-CoA + Acetoacetate (R01360, EC 4.1.3.4). Catalysed by hydroxymethylglutaryl-CoA lyase: OV14_a0274.

## PreQ1 biosynthesis, GTP => 7-Aminomethyl-7-deazaguanine (module M00988, complete in this genome)
(1) GTP <=> Formamidopyrimidine nucleoside triphosphate. Reaction R00428 (folE), as in step 1 of module M00126.
(2) Formamidopyrimidine nucleoside triphosphate <=> 2,5-Diaminopyrimidine nucleoside triphosphate. Reaction R05046 (folE), as in step 2 of module M00126.
(3) 2,5-Diaminopyrimidine nucleoside triphosphate <=> 2,5-Diamino-6-(5'-triphosphoryl-3',4'-trihydroxy-2'-oxopentyl)-amino-4-oxopyrimidine. Reaction R05048 (folE), as in step 3 of module M00126.
(4) 2,5-Diamino-6-(5'-triphosphoryl-3',4'-trihydroxy-2'-oxopentyl)-amino-4-oxopyrimidine <=> 7,8-Dihydroneopterin 3'-triphosphate. Reaction R04639 (folE), as in step 4 of module M00126.
(5) 7,8-Dihydroneopterin 3'-triphosphate <=> 6-Carboxy-5,6,7,8-tetrahydropterin. 7,8-Dihydroneopterin 3'-triphosphate + H2O <=> 6-Carboxy-5,6,7,8-tetrahydropterin + Acetaldehyde + Triphosphate (R09959, EC 4.1.2.50). Catalysed by 6-pyruvoyltetrahydropterin/6-carboxytetrahydropterin synthase: OV14_a0985.
(6) 6-Carboxy-5,6,7,8-tetrahydropterin <=> 7-Carboxy-7-carbaguanine. 6-Carboxy-5,6,7,8-tetrahydropterin <=> 7-Carboxy-7-carbaguanine + Ammonia (R10002, EC 4.3.99.3). Catalysed by 7-carboxy-7-deazaguanine synthase: exsE (OV14_a0984).
(7) 7-Carboxy-7-carbaguanine <=> 7-Cyano-7-carbaguanine. 2 ATP + Ammonia + 7-Carboxy-7-carbaguanine <=> 2 AMP + 2 Diphosphate + 7-Cyano-7-carbaguanine (R09978, EC 6.3.4.20). Catalysed by 7-cyano-7-deazaguanine synthase: exsB (OV14_a0986).
(8) 7-Cyano-7-carbaguanine <=> 7-Aminomethyl-7-carbaguanine. 7-Aminomethyl-7-carbaguanine + 2 NADP+ <=> 7-Cyano-7-carbaguanine + 2 NADPH + 2 H+ (R07605, EC 1.7.1.13). Catalysed by 7-cyano-7-deazaguanine reductase: OV14_3853.

## Shikimate pathway, phosphoenolpyruvate + erythrose-4P => chorismate (module M00022, complete in this genome)
(1) Phosphoenolpyruvate + D-Erythrose 4-phosphate <=> 2-Dehydro-3-deoxy-D-arabino-heptonate 7-phosphate. Phosphoenolpyruvate + D-Erythrose 4-phosphate + H2O <=> 2-Dehydro-3-deoxy-D-arabino-heptonate 7-phosphate + Orthophosphate (R01826, EC 2.5.1.54). Catalysed by 3-deoxy-7-phosphoheptulonate synthase: OV14_3040.
(2) 2-Dehydro-3-deoxy-D-arabino-heptonate 7-phosphate <=> 3-Dehydroquinate. 2-Dehydro-3-deoxy-D-arabino-heptonate 7-phosphate <=> 3-Dehydroquinate + Orthophosphate (R03083, EC 4.2.3.4). Catalysed by 3-dehydroquinate synthase: aroB (OV14_0138).
(3) 3-Dehydroquinate <=> 3-Dehydroshikimate. 3-Dehydroquinate <=> 3-Dehydroshikimate + H2O (R03084, EC 4.2.1.10). Catalysed by 3-dehydroquinate dehydratase II: aroQ2 (OV14_2376).
(4) 3-Dehydroshikimate <=> Shikimate. Shikimate + NADP+ <=> 3-Dehydroshikimate + NADPH + H+ (R02413, EC 1.1.1.25). Catalysed by shikimate dehydrogenase: aroE (OV14_0879).
(5) Shikimate <=> Shikimate 3-phosphate. ATP + Shikimate <=> ADP + Shikimate 3-phosphate (R02412, EC 2.7.1.71). Catalysed by shikimate kinase: OV14_0139.
(6) Shikimate 3-phosphate <=> 5-O-(1-Carboxyvinyl)-3-phosphoshikimate. Phosphoenolpyruvate + Shikimate 3-phosphate <=> Orthophosphate + 5-O-(1-Carboxyvinyl)-3-phosphoshikimate (R03460, EC 2.5.1.19). Catalysed by 3-phosphoshikimate 1-carboxyvinyltransferase: aroA (OV14_1110), aroA (OV14_1786).
(7) 5-O-(1-Carboxyvinyl)-3-phosphoshikimate <=> Chorismate. 5-O-(1-Carboxyvinyl)-3-phosphoshikimate <=> Chorismate + Orthophosphate (R01714, EC 4.2.3.5). Catalysed by chorismate synthase: aroC (OV14_1840).

## UDP-MurNAc biosynthesis, Fru-6P => UDP-MurNAc (module M00995, complete in this genome)
(1) D-Fructose 6-phosphate <=> D-Glucosamine 6-phosphate. L-Glutamine + D-Fructose 6-phosphate <=> L-Glutamate + D-Glucosamine 6-phosphate (R00768, EC 2.6.1.16). Catalysed by glutamine---fructose-6-phosphate transaminase (isomerizing): OV14_1047, glmS2 (OV14_2777).
(2) D-Glucosamine 6-phosphate <=> alpha-D-Glucosamine 1-phosphate. alpha-D-Glucosamine 1-phosphate <=> D-Glucosamine 6-phosphate (R02060, EC 5.4.2.10). Catalysed by phosphoglucosamine mutase: OV14_0207.
(3) alpha-D-Glucosamine 1-phosphate <=> N-Acetyl-alpha-D-glucosamine 1-phosphate. Acetyl-CoA + alpha-D-Glucosamine 1-phosphate <=> CoA + N-Acetyl-alpha-D-glucosamine 1-phosphate (R05332, EC 2.3.1.157). Catalysed by bifunctional UDP-N-acetylglucosamine pyrophosphorylase / glucosamine-1-phosphate N-acetyltransferase: OV14_2776.
(4) N-Acetyl-alpha-D-glucosamine 1-phosphate <=> UDP-N-acetyl-alpha-D-glucosamine. UTP + N-Acetyl-alpha-D-glucosamine 1-phosphate <=> Diphosphate + UDP-N-acetyl-alpha-D-glucosamine (R00416, EC 2.7.7.23). Catalysed by bifunctional UDP-N-acetylglucosamine pyrophosphorylase / glucosamine-1-phosphate N-acetyltransferase: OV14_2776.
(5) UDP-N-acetyl-alpha-D-glucosamine <=> UDP-N-acetyl-3-(1-carboxyvinyl)-D-glucosamine. Phosphoenolpyruvate + UDP-N-acetyl-alpha-D-glucosamine <=> UDP-N-acetyl-3-(1-carboxyvinyl)-D-glucosamine + Orthophosphate (R00660, EC 2.5.1.7). Catalysed by UDP-N-acetylglucosamine 1-carboxyvinyltransferase: murA (OV14_1517).
(6) UDP-N-acetyl-3-(1-carboxyvinyl)-D-glucosamine <=> UDP-N-acetylmuramate. UDP-N-acetylmuramate + NAD+ <=> UDP-N-acetyl-3-(1-carboxyvinyl)-D-glucosamine + NADH + H+ (R03191, EC 1.3.1.98). Catalysed by UDP-N-acetylmuramate dehydrogenase: murB (OV14_3580). Alternatively: UDP-N-acetylmuramate + NADP+ <=> UDP-N-acetyl-3-(1-carboxyvinyl)-D-glucosamine + NADPH + H+ (R03192, EC 1.3.1.98). Catalysed by UDP-N-acetylmuramate dehydrogenase: murB.

## Tryptophan biosynthesis, chorismate => tryptophan (module M00023, complete in this genome)
(1) Chorismate <=> Anthranilate. Chorismate + Ammonia <=> Anthranilate + Pyruvate + H2O (R00985, EC 4.1.3.27). Catalysed by anthranilate synthase: trpE (OV14_3857). Alternatively: Chorismate + L-Glutamine <=> Anthranilate + Pyruvate + L-Glutamate (R00986, EC 4.1.3.27). Catalysed by anthranilate synthase: trpE.
(2) Anthranilate <=> N-(5-Phospho-D-ribosyl)anthranilate. N-(5-Phospho-D-ribosyl)anthranilate + Diphosphate <=> Anthranilate + 5-Phospho-alpha-D-ribose 1-diphosphate (R01073, EC 2.4.2.18). Catalysed by anthranilate phosphoribosyltransferase: trpD (OV14_2771).
(3) N-(5-Phospho-D-ribosyl)anthranilate <=> 1-(2-Carboxyphenylamino)-1-deoxy-D-ribulose 5-phosphate (R03509, EC 5.3.1.24). Catalysed by phosphoribosylanthranilate isomerase: trpF (OV14_0906).
(4) 1-(2-Carboxyphenylamino)-1-deoxy-D-ribulose 5-phosphate <=> Indoleglycerol phosphate. 1-(2-Carboxyphenylamino)-1-deoxy-D-ribulose 5-phosphate <=> Indoleglycerol phosphate + CO2 + H2O (R03508, EC 4.1.1.48). Catalysed by indole-3-glycerol phosphate synthase: trpC (OV14_2770).
(5) Indoleglycerol phosphate <=> L-Tryptophan. L-Serine + Indoleglycerol phosphate <=> L-Tryptophan + D-Glyceraldehyde 3-phosphate + H2O (R02722, EC 4.2.1.20). Catalysed by tryptophan synthase alpha chain: trpA (OV14_0908); tryptophan synthase beta chain: trpB (OV14_0907).

## Pyrimidine degradation, uracil => beta-alanine, thymine => 3-aminoisobutanoate (module M00046, complete in this genome)
(1) Uracil <=> 5,6-Dihydrouracil. 5,6-Dihydrouracil + NAD+ <=> Uracil + NADH + H+ (R00977, EC 1.3.1.1). Catalysed by dihydropyrimidine dehydrogenase (NAD+) subunit PreT: gltB2 (OV14_4003); dihydropyrimidine dehydrogenase (NAD+) subunit PreA: OV14_4004.
(2) 5,6-Dihydrouracil <=> 3-Ureidopropionate. 5,6-Dihydrouracil + H2O <=> 3-Ureidopropionate (R02269, EC 3.5.2.2). Catalysed by dihydropyrimidinase: dht (OV14_4012).
(3) 3-Ureidopropionate <=> beta-Alanine. 3-Ureidopropionate + H2O <=> beta-Alanine + CO2 + Ammonia (R00905, EC 3.5.1.6). Catalysed by beta-ureidopropionase / N-carbamoyl-L-amino-acid hydrolase: amaB (OV14_3665), amaB (OV14_4011), amaB (OV14_a0300), amaB (OV14_a1130), amaB (OV14_b0513).
(4) New starting compound: Thymine <=> (R)-5,6-Dihydrothymine. (R)-5,6-Dihydrothymine + NAD+ <=> Thymine + NADH + H+ (R11026, EC 1.3.1.1). Catalysed by dihydropyrimidine dehydrogenase (NAD+) subunit PreT: gltB2; dihydropyrimidine dehydrogenase (NAD+) subunit PreA: OV14_4004.
(5) (R)-5,6-Dihydrothymine <=> (R)-3-Ureidoisobutyrate. (R)-5,6-Dihydrothymine + H2O <=> (R)-3-Ureidoisobutyrate (R03055, EC 3.5.2.2). Catalysed by dihydropyrimidinase: dht.
(6) (R)-3-Ureidoisobutyrate <=> (R)-3-Amino-2-methylpropanoate. (R)-3-Ureidoisobutyrate + H2O <=> (R)-3-Amino-2-methylpropanoate + CO2 + Ammonia (R04666, EC 3.5.1.6). Catalysed by beta-ureidopropionase / N-carbamoyl-L-amino-acid hydrolase: amaB.

## Glyoxylate cycle (module M00012, complete in this genome)
(1) Acetyl-CoA + Oxaloacetate <=> Citrate. Reaction R00351 (gltA, OV14_b0008), as in step 1 of module M00009.
(2) Citrate <=> cis-Aconitate. Reaction R01325 (acnA), as in step 2 of module M00009.
(3) cis-Aconitate <=> Isocitrate. Reaction R01900 (acnA), as in step 2 of module M00009.
(4) Isocitrate <=> Glyoxylate. Isocitrate <=> Succinate + Glyoxylate (R00479, EC 4.1.3.1). Catalysed by isocitrate/methylisocitrate lyase: OV14_1629.
(5) Acetyl-CoA + Glyoxylate <=> (S)-Malate. (S)-Malate + CoA <=> Acetyl-CoA + H2O + Glyoxylate (R00472, EC 2.3.3.9). Catalysed by malate synthase: glcB (OV14_0945).
(6) (S)-Malate <=> Oxaloacetate. Reaction R00342 (OV14_0624), as in step 10 of module M00009.

## Glycolysis, core module involving three-carbon compounds (module M00002, complete in this genome)
(1) Glycerone phosphate <=> D-Glyceraldehyde 3-phosphate. D-Glyceraldehyde 3-phosphate <=> Glycerone phosphate (R01015, EC 5.3.1.1). Catalysed by triosephosphate isomerase (TIM): OV14_2506.
(2) D-Glyceraldehyde 3-phosphate <=> 3-Phospho-D-glyceroyl phosphate. D-Glyceraldehyde 3-phosphate + Orthophosphate + NAD+ <=> 3-Phospho-D-glyceroyl phosphate + NADH + H+ (R01061, EC 1.2.1.12). Catalysed by glyceraldehyde 3-phosphate dehydrogenase (phosphorylating): OV14_0248.
(3) 3-Phospho-D-glyceroyl phosphate <=> 3-Phospho-D-glycerate. ATP + 3-Phospho-D-glycerate <=> ADP + 3-Phospho-D-glyceroyl phosphate (R01512, EC 2.7.2.3). Catalysed by phosphoglycerate kinase: OV14_0250.
(4) 3-Phospho-D-glycerate <=> 2-Phospho-D-glycerate. 2-Phospho-D-glycerate <=> 3-Phospho-D-glycerate (R01518, EC 5.4.2.11). Catalysed by 2,3-bisphosphoglycerate-dependent phosphoglycerate mutase: gpmA (OV14_1001); 2,3-bisphosphoglycerate-dependent phosphoglycerate mutase: gpmB (OV14_a0180).
(5) 2-Phospho-D-glycerate <=> Phosphoenolpyruvate. 2-Phospho-D-glycerate <=> Phosphoenolpyruvate + H2O (R00658, EC 4.2.1.11). Catalysed by enolase 1/2/3: OV14_2516, OV14_b1249.
(6) Phosphoenolpyruvate <=> Pyruvate. ATP + Pyruvate <=> ADP + Phosphoenolpyruvate (R00200, EC 2.7.1.40). Catalysed by pyruvate kinase: OV14_0285.

## Threonine biosynthesis, aspartate => homoserine => threonine (module M00018, complete in this genome)
(1) L-Aspartate <=> 4-Phospho-L-aspartate. Reaction R00480 (lysC), as in step 1 of module M00016.
(2) 4-Phospho-L-aspartate <=> L-Aspartate 4-semialdehyde. Reaction R02291 (OV14_0847), as in step 2 of module M00016.
(3) L-Aspartate 4-semialdehyde <=> L-Homoserine. L-Homoserine + NAD+ <=> L-Aspartate 4-semialdehyde + NADH + H+ (R01773, EC 1.1.1.3). Catalysed by homoserine dehydrogenase: thrA (OV14_2645). Alternatively: L-Homoserine + NADP+ <=> L-Aspartate 4-semialdehyde + NADPH + H+ (R01775, EC 1.1.1.3). Catalysed by homoserine dehydrogenase: thrA.
(4) L-Homoserine <=> O-Phospho-L-homoserine. ATP + L-Homoserine <=> ADP + O-Phospho-L-homoserine (R01771, EC 2.7.1.39). Catalysed by homoserine kinase type II: thrB (OV14_1854).
(5) O-Phospho-L-homoserine <=> L-Threonine. O-Phospho-L-homoserine + H2O <=> L-Threonine + Orthophosphate (R01466, EC 4.2.3.1). Catalysed by threonine synthase: thrC (OV14_1862).

## Betaine degradation, bacteria, betaine => pyruvate (module M00975, complete in this genome)
(1) Betaine <=> N,N-Dimethylglycine. Betaine + NADH + H+ + Oxygen <=> N,N-Dimethylglycine + NAD+ + Formaldehyde + H2O (R13016, EC 1.14.13.251). Catalysed by glycine betaine monooxygenase A: OV14_1805; glycine betaine monooxygenase B: OV14_1806.
(2) N,N-Dimethylglycine <=> Sarcosine. N,N-Dimethylglycine + Tetrahydrofolate + Electron-transferring flavoprotein <=> Sarcosine + 5,10-Methylenetetrahydrofolate + Reduced electron-transferring flavoprotein (R01565, EC 1.5.8.4). Catalysed by dimethylglycine dehydrogenase: OV14_3709, OV14_4043, OV14_a0111.
(3) Sarcosine <=> Glycine. Sarcosine + H2O + Oxygen <=> Glycine + Formaldehyde + Hydrogen peroxide (R00610, EC 1.5.3.1). Catalysed by sarcosine oxidase, subunit alpha: soxA1 (OV14_0356); sarcosine oxidase, subunit beta: soxB1 (OV14_0358); sarcosine oxidase, subunit delta: soxD1 (OV14_0357); sarcosine oxidase, subunit gamma: soxG1 (OV14_0355). Alternatively: Sarcosine + Tetrahydrofolate + Oxygen <=> Glycine + 5,10-Methylenetetrahydrofolate + Hydrogen peroxide (R12967, EC 1.5.3.24). Catalysed by sarcosine oxidase, subunit alpha: soxA1; sarcosine oxidase, subunit beta: soxB1; sarcosine oxidase, subunit delta: soxD1; sarcosine oxidase, subunit gamma: soxG1.
(4) Glycine <=> L-Serine. 5,10-Methylenetetrahydrofolate + Glycine + H2O <=> Tetrahydrofolate + L-Serine (R00945, EC 2.1.2.1). Catalysed by glycine hydroxymethyltransferase: glyA (OV14_2241).
(5) L-Serine <=> Pyruvate. L-Serine <=> Pyruvate + Ammonia (R00220, EC 4.3.1.17, 4.3.1.19). Catalysed by L-serine dehydratase: OV14_2466; threonine dehydratase: ilvA2 (OV14_2805), OV14_a0968, OV14_a1609, ilvA1 (OV14_b1414).

## Adenine ribonucleotide degradation, AMP => Urate (module M00958, complete in this genome)
(1) AMP <=> IMP. Reaction R00181. No gene is listed for this step.
(2) IMP <=> Inosine. IMP + H2O <=> Inosine + Orthophosphate (R01126, EC 3.1.3.5). Catalysed by 5'/3'-nucleotidase: surE (OV14_2618); 5'-nucleotidase / UDP-sugar diphosphatase: OV14_0300.
(3) From the substrate of step 1: AMP <=> Adenosine. AMP + H2O <=> Adenosine + Orthophosphate (R00183, EC 3.1.3.5). Catalysed by 5'/3'-nucleotidase: surE; 5'-nucleotidase / UDP-sugar diphosphatase: OV14_0300.
(4) Adenosine <=> Inosine. Adenosine + H2O <=> Inosine + Ammonia (R01560, EC 3.5.4.4). Catalysed by adenosine deaminase: OV14_0971; purine-nucleoside/S-methyl-5'-thioadenosine phosphorylase / adenosine deaminase: OV14_3801.
(5) Inosine <=> Hypoxanthine. Inosine + Orthophosphate <=> Hypoxanthine + alpha-D-Ribose 1-phosphate (R01863, EC 2.4.2.1). Catalysed by purine-nucleoside phosphorylase: deoD (OV14_0967); purine-nucleoside/S-methyl-5'-thioadenosine phosphorylase / adenosine deaminase: OV14_3801.
(6) Hypoxanthine <=> Xanthine. Hypoxanthine + NAD+ + H2O <=> Xanthine + NADH + H+ (R01768, EC 1.17.1.4). Catalysed by xanthine dehydrogenase molybdenum-binding subunit: OV14_b0316; xanthine dehydrogenase FAD-binding subunit: OV14_b0318; xanthine dehydrogenase small subunit: xdhA (OV14_3898), OV14_a0412; xanthine dehydrogenase large subunit: xdhB (OV14_3899), OV14_a0413.
(7) Xanthine <=> Urate. Xanthine + NAD+ + H2O <=> Urate + NADH + H+ (R02103, EC 1.17.1.4). Catalysed by xanthine dehydrogenase molybdenum-binding subunit: OV14_b0316; xanthine dehydrogenase FAD-binding subunit: OV14_b0318; xanthine dehydrogenase small subunit: xdhA, OV14_a0412; xanthine dehydrogenase large subunit: xdhB, OV14_a0413.

## Ornithine biosynthesis, glutamate => ornithine (module M00028, complete in this genome)
(1) L-Glutamate <=> N-Acetyl-L-glutamate. Acetyl-CoA + L-Glutamate <=> CoA + N-Acetyl-L-glutamate (R00259, EC 2.3.1.1). Catalysed by glutamate N-acetyltransferase / amino-acid N-acetyltransferase: argJ (OV14_0028).
(2) N-Acetyl-L-glutamate <=> N-Acetyl-L-glutamate 5-phosphate. ATP + N-Acetyl-L-glutamate <=> ADP + N-Acetyl-L-glutamate 5-phosphate (R02649, EC 2.7.2.8). Catalysed by acetylglutamate kinase: argB (OV14_1367).
(3) N-Acetyl-L-glutamate 5-phosphate <=> N-Acetyl-L-glutamate 5-semialdehyde. N-Acetyl-L-glutamate 5-semialdehyde + Orthophosphate + NADP+ <=> N-Acetyl-L-glutamate 5-phosphate + NADPH + H+ (R03443, EC 1.2.1.38). Catalysed by N-acetyl-gamma-glutamyl-phosphate reductase: OV14_2277.
(4) N-Acetyl-L-glutamate 5-semialdehyde <=> N-Acetylornithine. N-Acetylornithine + 2-Oxoglutarate <=> N-Acetyl-L-glutamate 5-semialdehyde + L-Glutamate (R02283, EC 2.6.1.11). Catalysed by acetylornithine/N-succinyldiaminopimelate aminotransferase: argD.
(5) N-Acetylornithine <=> L-Ornithine. N-Acetylornithine + L-Glutamate <=> L-Ornithine + N-Acetyl-L-glutamate (R02282, EC 2.3.1.35). Catalysed by glutamate N-acetyltransferase / amino-acid N-acetyltransferase: argJ.

## Guanine ribonucleotide biosynthesis, IMP => GDP,GTP (module M00050, complete in this genome)
(1) IMP <=> Xanthosine 5'-phosphate. IMP + NAD+ + H2O <=> Xanthosine 5'-phosphate + NADH + H+ (R01130, EC 1.1.1.205). Catalysed by IMP dehydrogenase: OV14_1689.
(2) Xanthosine 5'-phosphate <=> GMP. ATP + Xanthosine 5'-phosphate + Ammonia <=> AMP + Diphosphate + GMP (R01230, EC 6.3.5.2). Catalysed by GMP synthase (glutamine-hydrolysing): OV14_0644, guaA (OV14_1203), OV14_a0555. Alternatively: ATP + Xanthosine 5'-phosphate + L-Glutamine + H2O <=> AMP + Diphosphate + GMP + L-Glutamate (R01231, EC 6.3.5.2). Catalysed by GMP synthase (glutamine-hydrolysing): OV14_0644, guaA, OV14_a0555.
(3) GMP <=> GDP. ATP + GMP <=> ADP + GDP (R00332, EC 2.7.4.8). Catalysed by guanylate kinase: OV14_2168.
(4) GDP <=> GTP. ATP + GDP <=> ADP + GTP (R00330, EC 2.7.4.6). Catalysed by nucleoside-diphosphate kinase: OV14_2189.

## Pyrimidine ribonucleotide biosynthesis, UMP => UDP/UTP,CDP/CTP (module M00052, complete in this genome)
(1) UMP <=> UDP. ATP + UMP <=> ADP + UDP (R00158, EC 2.7.4.22). Catalysed by uridylate kinase: pyrH (OV14_2578).
(2) UDP <=> UTP. ATP + UDP <=> ADP + UTP (R00156, EC 2.7.4.6). Catalysed by nucleoside-diphosphate kinase: OV14_2189.
(3) UTP <=> CTP. ATP + UTP + Ammonia <=> ADP + Orthophosphate + CTP (R00571, EC 6.3.4.2). Catalysed by CTP synthase: pyrG (OV14_2508). Alternatively: ATP + UTP + L-Glutamine + H2O <=> ADP + Orthophosphate + CTP + L-Glutamate (R00573, EC 6.3.4.2). Catalysed by CTP synthase: pyrG.
(4) CTP <=> CDP. ATP + CDP <=> ADP + CTP (R00570, EC 2.7.4.6). Catalysed by nucleoside-diphosphate kinase: OV14_2189.

## Tyrosine degradation, tyrosine => homogentisate (module M00044, complete in this genome)
(1) L-Tyrosine <=> 3-(4-Hydroxyphenyl)pyruvate. L-Tyrosine + 2-Oxoglutarate <=> 3-(4-Hydroxyphenyl)pyruvate + L-Glutamate (R00734, EC 2.6.1.1, 2.6.1.57, 2.6.1.9). Catalysed by aspartate aminotransferase: attA1 (OV14_0816), aatA3 (OV14_3773), aatA1 (OV14_b0968); histidinol-phosphate aminotransferase: hisC1, hisC2, OV14_2075; aromatic-amino-acid transaminase: OV14_1191.
(2) 3-(4-Hydroxyphenyl)pyruvate <=> Homogentisate. 3-(4-Hydroxyphenyl)pyruvate + Oxygen <=> Homogentisate + CO2 (R02521, EC 1.13.11.27). Catalysed by 4-hydroxyphenylpyruvate dioxygenase: OV14_0471.
(3) Homogentisate <=> 4-Maleylacetoacetate. Homogentisate + Oxygen <=> 4-Maleylacetoacetate (R02519, EC 1.13.11.5). Catalysed by homogentisate 1,2-dioxygenase: hmgA (OV14_0468).
(4) 4-Maleylacetoacetate <=> 4-Fumarylacetoacetate (R03181, EC 5.2.1.2). Catalysed by maleylacetoacetate isomerase: OV14_0465.
(5) 4-Fumarylacetoacetate <=> Acetoacetate + Fumarate. Acetoacetate + Fumarate <=> 4-Fumarylacetoacetate + H2O (R01364, EC 3.7.1.2). Catalysed by fumarylacetoacetate (FAA) hydrolase: OV14_0466.

## Histidine degradation, histidine => N-formiminoglutamate => glutamate (module M00045, complete in this genome)
(1) L-Histidine <=> Urocanate. L-Histidine <=> Urocanate + Ammonia (R01168, EC 4.3.1.3). Catalysed by histidine ammonia-lyase: OV14_0174, OV14_3667, OV14_a0489.
(2) Urocanate <=> 4-Imidazolone-5-propanoate. 4-Imidazolone-5-propanoate <=> Urocanate + H2O (R02914, EC 4.2.1.49). Catalysed by urocanate hydratase: OV14_3661, OV14_a0487.
